iMM904 (cselig/COBRApy_tools): Cysteine Metabolism
Organism: Saccharomyces cerevisiae S288C
10 reactions and 10 genes.

1. 2 hydroxybutyrate cotransport with proton (2HBt2)
   2 Hydroxybutyrate [extra_organism] + H [extra_organism] <-> 2 Hydroxybutyrate [cytosol] + H [cytosol]

2. 2 HydroxybutyrateNAD oxidoreductase (2HBO), EC 1.1.1.27
   2 Hydroxybutyrate + NAD+ <-> 2 Oxobutanoate + H + Nicotinamide adenine dinucleotide reduced  (cytosol)

3. sulfate adenylyltransferase (SADT), EC 2.7.7.4
   ATP + H + Sulfate -> Adenosine 5 phosphosulfate + Diphosphate  (cytosol)
   Genes: MET3 [YJR010W]

4. adenylyl sulfate kinase (ADSK), EC 2.7.1.25
   Adenosine 5 phosphosulfate + ATP -> ADP + H + 3 Phosphoadenylyl sulfate  (cytosol)
   Genes: MET14 [YKL001C]

5. phosphoadenylyl sulfate reductase thioredoxin (PAPSR), EC 1.8.4.8
   3 Phosphoadenylyl sulfate + Reduced thioredoxin -> 2 H + Adenosine 3 5 bisphosphate + Sulfite + Oxidized thioredoxin  (cytosol)
   Genes: (MET16 [YPR167C] and TRX1 [YLR043C]) or (MET16 [YPR167C] and TRX2 [YGR209C])

6. 3 5 bisphosphate nucleotidase (BPNT), EC 3.1.3.7
   H2O + Adenosine 3 5 bisphosphate -> AMP + Phosphate  (cytosol)
   Genes: MET22 [YOL064C]

7. sulfite reductase NADPH2 (SULR), EC 1.8.2.2
   3 H2O + Hydrogen sulfide + 3 NADP+ <-> 5 H + 3 Nicotinamide adenine dinucleotide phosphate reduced + Sulfite  (cytosol)
   Genes: MET10 [YFR030W] or MET5 [YJR137C]

8. sulfate adenylyltransferase ADP (SLFAT), EC 2.7.7.5
   ADP + H + Sulfate <-> Adenosine 5 phosphosulfate + Phosphate  (cytosol)
   Genes: APA1 [YCL050C]

9. serine O acetyltransferase irreversible (SERATi), EC 2.3.1.30
   Acetyl CoA + L Serine -> O Acetyl L serine + CoA  (cytosol)

10. cysteine synthase (CYSS), EC 2.5.1.47, 2.5.1.65
   O Acetyl L serine + Hydrogen sulfide -> Acetate + L Cysteine + H  (cytosol)
   Genes: MCY1 [YGR012W]